Amino sugar and nucleotide sugar metabolism in Bacteroides sp. CAG:530 (metagenomic species pangenome msp_0190)
Subsystem of Gut microbiome atlas model msp_0190, a genome-scale metabolic model of Bacteroides sp. CAG:530 (metagenomic species pangenome msp_0190). It holds 17 reactions.
The model file names no subsystems; reactions are grouped by the subsystem or pathway that their identifiers have in BiGG, VMH, KEGG or MetaCyc, so a group may be only a fragment of its pathway.

1. Hexosaminidase, EC 3.2.1.52
   H2O + Chitobiose => 2 N-Acetyl-D-glucosamine  (cytosol)

2. N-Acyl-D-glucosamine 2-epimerase, EC 5.1.3.8
   N-Acetyl-D-glucosamine <=> N-Acetyl-D-mannosamine  (cytosol)

3. N-Acetylneuraminate pyruvate-lyase, EC 4.1.3.3
   Neu5Ac <=> Pyruvate + N-Acetyl-D-mannosamine  (cytosol)

4. Protein-N(pai)-phosphohistidine:sugar N(pai)-phosphotransferase, EC 2.7.1.69
   H+ + N-Acetyl-D-glucosamine + Protein N-pros-phosphohistidine => N-Acetyl-D-glucosamine 6-phosphate + Protein histidine  (cytosol)

5. N-Acetyl-D-glucosamine-6-phosphate amidohydrolase, EC 3.5.1.25
   H2O + N-Acetyl-D-glucosamine 6-phosphate => Acetate + D-Glucosamine phosphate  (cytosol)

6. D-Glucosamine-6-phosphate ketol-isomerase(deaminating), EC 3.5.99.6
   H2O + D-Glucosamine phosphate <=> NH3 + D-fructose-6-phosphate  (cytosol)

7. D-Glucosamine 1-phosphate 1,6-phosphomutase, EC 5.4.2.10, 5.4.2.2
   D-Glucosamine1-phosphate <=> D-Glucosamine phosphate  (cytosol)

8. Protein-N(pai)-phosphohistidine:sugar N(pai)-phosphotransferase, EC 2.7.1.69
   N-Acetylmuramate + Protein N-pros-phosphohistidine <=> Protein histidine + MurNAc 6-phosphate  (cytosol)

9. CTP:N-acylneuraminate cytidylyltransferase, EC 2.7.7.43
   CTP + Neu5Ac => PPi + CMP-N-acetylneuraminate  (cytosol)

10. CTP:N-acylneuraminate cytidylyltransferase, EC 2.7.7.43
   CTP + NeuNGc => PPi + CMP-NeuNGc  (cytosol)

11. Acetyl-CoA:D-glucosamine-1-phosphate N-acetyltransferase, EC 2.3.1.157, 2.3.1.4
   Acetyl-CoA + D-Glucosamine1-phosphate => CoA + H+ + N-Acetyl-D-glucosamine1-phosphate  (cytosol)

12. UTP:N-acetyl-alpha-D-glucosamine-1-phosphate uridylyltransferase, EC 2.7.7.23
   UTP + N-Acetyl-D-glucosamine1-phosphate <=> PPi + UDP-N-acetylglucosamine  (cytosol)

13. Phosphoenolpyruvate:UDP-N-acetyl-D-glucosamine, EC 2.5.1.7
   UDP-N-acetylglucosamine + Phosphoenolpyruvate <=> Phosphate + H+ + UDP-N-acetylglucosamine enolpyruvate  (cytosol)

14. UDP-N-acetylmuramate:NADP+ oxidoreductase, EC 1.1.1.158
   NADH + H+ + UDP-N-acetylglucosamine enolpyruvate => NAD + UDP-MurNAc  (cytosol)

15. UDP-N-acetylmuramate:NADP+ oxidoreductase, EC 1.1.1.158
   NADPH + H+ + UDP-N-acetylglucosamine enolpyruvate => NADP + UDP-MurNAc  (cytosol)

16. rxn07474, EC 2.6.1.-
   2-Oxoglutarate + UDP-L-Ara4N => L-Glutamate + UDP-L-Ara4O  (cytosol)

17. rxn07476, EC 2.7.8.-
   Undecaprenylphosphate + UDP-L-Ara4FN <=> UDP + Undecaprenyl phosphate alpha-L-Ara4FN  (cytosol)